Pathway: Glycolysis / Gluconeogenesis - Dehalococcoides mccartyi CG1
KEGG pathway dmx00010
Organism: Dehalococcoides mccartyi CG1 (Prokaryotes > Bacteria > Chloroflexota > Dehalococcoides)
The steps and any description are KEGG's general ones. This genome's genes are matched to them by orthology.
Class: Metabolism > Carbohydrate metabolism

Glycolysis is the process of converting glucose into pyruvate and generating small amounts of ATP (energy) and NADH (reducing power). It is a central pathway that produces important precursor metabolites: six-carbon compounds of glucose-6P and fructose-6P and three-carbon compounds of glycerone-P, glyceraldehyde-3P, glycerate-3P, phosphoenolpyruvate, and pyruvate. Acetyl-CoA, another important precursor metabolite, is produced by oxidative decarboxylation of pyruvate. When the enzyme genes of this pathway are examined in completely sequenced genomes, the reaction steps of three-carbon compounds from glycerone-P to pyruvate form a conserved core module, which is found in almost all organisms and which sometimes contains operon structures in bacterial genomes. Gluconeogenesis is a synthesis pathway of glucose from noncarbohydrate precursors. It is essentially a reversal of glycolysis with minor variations of alternative paths.

[Glycolysis (Embden-Meyerhof pathway), glucose => pyruvate (module M00001, partly present)]
1) alpha-D-Glucose => alpha-D-Glucose 6-phosphate. ATP + alpha-D-Glucose <=> ADP + alpha-D-Glucose 6-phosphate (R01786, EC 2.7.1.2). Catalysed by glucokinase: X792_00250.
2) alpha-D-Glucose 6-phosphate <=> D-Fructose 6-phosphate (R13199, EC 5.3.1.9). Catalysed by glucose/mannose-6-phosphate isomerase: X792_02465.
3) D-Fructose 6-phosphate => D-Fructose 1,6-bisphosphate. ATP + D-Fructose 6-phosphate <=> ADP + D-Fructose 1,6-bisphosphate (R00756, EC 2.7.1.11). Catalysed by 6-phosphofructokinase 2: X792_06300.
4) D-Fructose 1,6-bisphosphate <=> Glycerone phosphate + D-Glyceraldehyde 3-phosphate (R01068, EC 4.1.2.13). Catalysed by fructose 1,6-bisphosphate aldolase/phosphatase: X792_05635.
5) Glycerone phosphate <=> D-Glyceraldehyde 3-phosphate. D-Glyceraldehyde 3-phosphate <=> Glycerone phosphate (R01015, EC 5.3.1.1). Catalysed by triosephosphate isomerase (TIM): tpiA (X792_03440).
6) D-Glyceraldehyde 3-phosphate <=> 3-Phospho-D-glyceroyl phosphate. D-Glyceraldehyde 3-phosphate + Orthophosphate + NAD+ <=> 3-Phospho-D-glyceroyl phosphate + NADH + H+ (R01061, EC 1.2.1.12). Catalysed by glyceraldehyde 3-phosphate dehydrogenase (phosphorylating): gapA (X792_02875).
7) 3-Phospho-D-glyceroyl phosphate <=> 3-Phospho-D-glycerate. ATP + 3-Phospho-D-glycerate <=> ADP + 3-Phospho-D-glyceroyl phosphate (R01512, EC 2.7.2.3). Catalysed by phosphoglycerate kinase: pgk (X792_03450).
8) 3-Phospho-D-glycerate <=> 2-Phospho-D-glycerate. 2-Phospho-D-glycerate <=> 3-Phospho-D-glycerate (R01518, EC 5.4.2.12). Catalysed by 2,3-bisphosphoglycerate-independent phosphoglycerate mutase: X792_03445, X792_08185.
9) 2-Phospho-D-glycerate <=> Phosphoenolpyruvate. 2-Phospho-D-glycerate <=> Phosphoenolpyruvate + H2O (R00658, EC 4.2.1.11). Catalysed by enolase 1/2/3: eno (X792_02890).
10) Phosphoenolpyruvate => Pyruvate. Reaction R00200. No gene is listed for this step.

[Further reactions]
  D-Fructose 1,6-bisphosphate => D-Fructose 6-phosphate. D-Fructose 1,6-bisphosphate + H2O <=> D-Fructose 6-phosphate + Orthophosphate (R00762, EC 3.1.3.11). Catalysed by fructose 1,6-bisphosphate aldolase/phosphatase: X792_05635.
  Pyruvate <=> Acetyl-CoA. 2 Reduced ferredoxin + Acetyl-CoA + CO2 + 2 H+ <=> 2 Oxidized ferredoxin + Pyruvate + CoA (R01196, EC 1.2.7.1). Catalysed by pyruvate ferredoxin oxidoreductase alpha subunit: porA (X792_03355); pyruvate ferredoxin oxidoreductase beta subunit: X792_03360; pyruvate ferredoxin oxidoreductase delta subunit: X792_03350; pyruvate ferredoxin oxidoreductase gamma subunit: X792_03345.
  beta-D-Glucose => beta-D-Glucose 6-phosphate. ATP + beta-D-Glucose <=> ADP + beta-D-Glucose 6-phosphate (R01600, EC 2.7.1.2). Catalysed by glucokinase: X792_00250.
  alpha-D-Glucose 6-phosphate <=> beta-D-Glucose 6-phosphate (R02739, EC 5.3.1.9). Catalysed by glucose/mannose-6-phosphate isomerase: X792_02465.
  alpha-D-Glucose 6-phosphate <=> beta-D-Fructose 6-phosphate (R02740, EC 5.3.1.9). Catalysed by glucose/mannose-6-phosphate isomerase: X792_02465.
  Pyruvate <=> Phosphoenolpyruvate. ATP + Pyruvate + H2O <=> AMP + Phosphoenolpyruvate + Orthophosphate (R00199, EC 2.7.9.2). Catalysed by pyruvate, water dikinase: X792_02685.
  Acetate => Acetyl-CoA. ATP + Acetate + CoA <=> AMP + Diphosphate + Acetyl-CoA (R00235, EC 6.2.1.1). Catalysed by acetyl-CoA synthetase: X792_05555.

[Compounds on the reference map, across all species]
Pyruvate; Acetyl-CoA; D-Glucose; Acetate; Oxaloacetate; Thiamin diphosphate; Phosphoenolpyruvate; Acetaldehyde; D-Fructose 6-phosphate; D-Glucose 1-phosphate; Glycerone phosphate; D-Glyceraldehyde 3-phosphate; (S)-Lactate; 3-Phospho-D-glycerate; beta-D-Glucose; 3-Phospho-D-glyceroyl phosphate; alpha-D-Glucose; D-Fructose 1,6-bisphosphate; Ethanol; 2-Phospho-D-glycerate; alpha-D-Glucose 6-phosphate; 2,3-Bisphospho-D-glycerate; beta-D-Glucose 6-phosphate; Salicin; 2-(alpha-Hydroxyethyl)thiamine diphosphate; Arbutin; Arbutin 6-phosphate; Salicin 6-phosphate; Enzyme N6-(lipoyl)lysine; Enzyme N6-(dihydrolipoyl)lysine; [Dihydrolipoyllysine-residue acetyltransferase] S-acetyldihydrolipoyllysine

[Modules complete in this genome]
  Pyruvate oxidation, pyruvate => acetyl-CoA (M00307)

[Related pathways]
  Citrate cycle (TCA cycle); Pentose phosphate pathway; Starch and sucrose metabolism; Pyruvate metabolism; Propanoate metabolism; Carbon fixation by Calvin cycle
